Model Exported from COBRA Toolbox (CarolinSchulte/bacteroid-metabolism): Histidine metabolism
Organism: an organism or community that the file does not name
11 reactions and 12 genes.

- ATP + ribose-5-phosphate <-> AMP + H+ + PRPP in the cytosol_0. ribose-phosphate pyrophosphokinase (EC 2.7.6.1), encoded by RL_RS17860. Prs detected in bacteroid proteome; gene essential for growth on minimal media with succinate according to Wheatley et al. 2017
- ATP + PRPP -> PPi + Phosphoribosyl-ATP in the cytosol_0. ATP phosphoribosyltransferase (EC 2.4.2.17), encoded by RL_RS04600 and RL_RS04595. Insertions in both genes cause growth defects on minimal media according to Wheatley et al. 2017
- H2O + Phosphoribosyl-ATP -> PPi + H+ + Phosphoribosyl-AMP in the cytosol_0. phosphoribosyl-ATP pyrophosphatase (EC 3.6.1.31), encoded by RL_RS00205. HisE detected in bacteroid proteome; insertions cause growth defects on minimal media according to Wheatley et al. 2017
- H2O + Phosphoribosyl-AMP <-> phosphoribosylformiminoaicar-phosphate in the cytosol_0. phosphoribosyl-AMP cyclohydrolase (EC 3.5.4.19), encoded by RL_RS13050. HisI detected in bacteroid proteome, gene 4-fold up-regulated; insertions cause growth defects on minimal media according to Wheatley et al. 2017
- phosphoribosylformiminoaicar-phosphate <-> phosphoribulosylformimino-AICAR-phosphate in the cytosol_0. phosphoribosylformimino-5-aminoimidazole carboxamide ribotide isomerase (EC 5.3.1.16), encoded by RL_RS00215. HisA detected in bacteroid proteome; gene essential for growth on minimal media according to Wheatley et al. 2017
- L-Glutamine + phosphoribulosylformimino-AICAR-phosphate -> L-Glutamate + H+ + D-erythro-imidazol-glycerol-phosphate + AICAR in the cytosol_0. imidazole glycerol phosphate (EC 4.1.3.-), encoded by RL_RS00230 and RL_RS00210. Both proteins detected in bacteroid proteome; genes essential for growth on minimal media according to Wheatley et al. 2017
- 2-Oxoglutarate + L-histidinol-phosphate <-> L-Glutamate + imidazole acetol-phosphate in the cytosol_0. histidinol-phosphate aminotransferase (EC 2.6.1.9), encoded by RL_RS22370. HisC1 detected in bacteroid proteome; insertions cause growth defects on minimal media according to Wheatley et al. 2017; RL_RS07695 and RL_RS23840 also annotated with this function, but only disruption of RL_RS22370 seems to be detrimental according to gene essentiality data
- D-erythro-imidazol-glycerol-phosphate -> H2O + imidazole acetol-phosphate in the cytosol_0. imidazoleglycerol-phosphate dehydratase (EC 4.2.1.19), encoded by RL_RS00240. HisB detected in bacteroid proteome; gene essential for growth on minimal media according to Wheatley et al. 2017
- H2O + L-histidinol-phosphate -> Phosphate + L-Histidinol in the cytosol_0. L-Histidinol-phosphate phosphohydrolase (EC 3.1.3.15), encoded by RL_RS21110. HisN detected in bacteroid proteome; insertions cause growth defects on minimal media according to Wheatley et al. 2017
- NAD + L-Histidinol <-> NADH + H+ + L-Histidinal in the cytosol_0. histidinol dehydrogenase (EC 1.1.1.23), encoded by RL_RS03225. HisD1 detected in bacteroid proteome; gene essential for growth on minimal media according to Wheatley et al. 2017
- H2O + NAD + L-Histidinal -> NADH + 2 H+ + L-Histidine in the cytosol_0. histidinal dehydrogenase (EC 1.1.1.23), encoded by RL_RS03225. HisD1 detected in bacteroid proteome; gene essential for growth on minimal media according to Wheatley et al. 2017